# Metabolic pathways - Pedobacter roseus (part 6 of 7)
KEGG pathway proe01100
Organism: Pedobacter roseus (Prokaryotes > Bacteria > Bacteroidota > Pedobacter)
Projected from a reference pathway through KEGG orthologs, so not all of it need apply to this organism.

[Further reactions]
  alpha-D-Glucose <=> beta-D-Glucose (R01602, EC 5.1.3.3). Catalysed by aldose 1-epimerase: H9L23_08255, H9L23_09670, H9L23_10090.
  beta-D-Glucose <=> beta-D-Glucose 6-phosphate. ATP + beta-D-Glucose <=> ADP + beta-D-Glucose 6-phosphate (R01600, EC 2.7.1.2). Catalysed by glucokinase: H9L23_14655.
  beta-D-Glucose <=> beta-D-Glucose 6-phosphate. Polyphosphate + beta-D-Glucose <=> Polyphosphate + beta-D-Glucose 6-phosphate (R02187, EC 2.7.1.63). Catalysed by polyphosphate glucokinase: H9L23_08660.
  alpha-D-Glucose <=> Dextrin. Dextrin + H2O <=> D-Glucose + Dextrin (R01791, EC 3.2.1.3). Catalysed by glucan 1,4-alpha-glucosidase: H9L23_16980.
  CTP <=> CMP. CTP + H2O <=> CMP + Diphosphate (R00515, EC 3.6.1.-). Catalysed by nucleoside triphosphate pyrophosphatase: maf (H9L23_04405).
  CMP <=> Cytidine. CMP + H2O <=> Cytidine + Orthophosphate (R00511, EC 3.1.3.5). Catalysed by 5'-nucleotidase: H9L23_03085; 5'-nucleotidase: H9L23_11810; 5'/3'-nucleotidase: surE.
  Cytidine <=> Uridine. Cytidine + H2O <=> Uridine + Ammonia (R01878, EC 3.5.4.5). Catalysed by cytidine deaminase: H9L23_17375.
  Cytidine <=> Cytosine. Cytidine + Orthophosphate <=> Cytosine + alpha-D-Ribose 1-phosphate (R02296, EC 2.4.2.2). Catalysed by purine/pyrimidine-nucleoside phosphorylase: H9L23_12925.
  CMP <=> Cytidine. ATP + Cytidine <=> ADP + CMP (R00513, EC 2.7.1.48). Catalysed by uridine kinase: H9L23_07330.
  CMP <=> Cytidine. UTP + Cytidine <=> UDP + CMP (R00516). Catalysed by uridine kinase: H9L23_07330.
  CMP <=> Cytidine. GTP + Cytidine <=> GDP + CMP (R00517, EC 2.7.1.48). Catalysed by uridine kinase: H9L23_07330.
  CMP <=> Cytidine. dATP + Cytidine <=> dADP + CMP (R01548). Catalysed by uridine kinase: H9L23_07330.
  CMP <=> Cytidine. dGTP + Cytidine <=> dGDP + CMP (R02091). Catalysed by uridine kinase: H9L23_07330.
  CMP <=> Cytidine. dCTP + Cytidine <=> dCDP + CMP (R02371). Catalysed by uridine kinase: H9L23_07330.
  CMP <=> Cytidine. dUTP + Cytidine <=> dUDP + CMP (R02372). Catalysed by uridine kinase: H9L23_07330.
  CDP <=> CMP. ATP + CMP <=> ADP + CDP (R00512, EC 2.7.4.25). Catalysed by CMP/dCMP kinase: H9L23_15690.
  dCTP <=> dUTP. dCTP + H2O <=> dUTP + Ammonia (R02325, EC 3.5.4.13). Catalysed by dCTP deaminase: H9L23_23585.
  dUMP <=> dCMP. dCMP + H2O <=> dUMP + Ammonia (R01663, EC 3.5.4.12). Catalysed by dCMP deaminase: H9L23_16210.
  L-Serine <=> Dehydroalanine. L-Serine <=> Dehydroalanine + H2O (R00590, EC 4.3.1.17). Catalysed by L-serine dehydratase: H9L23_22760.
  L-Serine <=> L-Cysteine. L-Serine + Hydrogen sulfide <=> L-Cysteine + H2O (R00891, EC 4.2.1.22). Catalysed by cystathionine beta-synthase: H9L23_05285.
  L-Serine <=> 5,10-Methylenetetrahydromethanopterin. L-Serine + 5,6,7,8-Tetrahydromethanopterin <=> 5,10-Methylenetetrahydromethanopterin + Glycine + H2O (R09099, EC 2.1.2.1). Catalysed by glycine hydroxymethyltransferase: H9L23_20395.
  Chitin <=> N-Acetyl-D-glucosamine. Chitin + H2O <=> N-Acetyl-D-glucosamine + Chitin (R01206, EC 3.2.1.14). Catalysed by chitinase: H9L23_16010, H9L23_19185; basic endochitinase B: H9L23_04045.
  N-Acetyl-D-glucosamine <=> N-Acetyl-D-mannosamine (R01207, EC 5.1.3.8). Catalysed by N-acylglucosamine 2-epimerase: H9L23_05820.
  Chitin <=> Chitobiose. Chitin + H2O <=> Chitobiose + Chitin (R02334, EC 3.2.1.14). Catalysed by chitinase: H9L23_16010, H9L23_19185; basic endochitinase B: H9L23_04045.
  Chitobiose <=> N-Acetyl-D-glucosamine. Chitobiose + H2O <=> 2 N-Acetyl-D-glucosamine (R00022, EC 3.2.1.52). Catalysed by beta-N-acetylhexosaminidase: H9L23_19980; hexosaminidase: H9L23_02835, H9L23_06555, H9L23_12875, H9L23_15720, H9L23_25800.
  Uroporphyrinogen I <=> Coproporphyrinogen I. Uroporphyrinogen I <=> Coproporphyrinogen I + 4 CO2 (R04972, EC 4.1.1.37). Catalysed by uroporphyrinogen decarboxylase: hemE.
  Protoporphyrin <=> Magnesium protoporphyrin. ATP + Protoporphyrin + Magnesium cation + H2O <=> ADP + Orthophosphate + Magnesium protoporphyrin + 2 H+ (R03877, EC 6.6.1.1). Catalysed by magnesium chelatase subunit I: H9L23_19475.
  Heme <=> Heme O. Heme + H2O + trans,trans-Farnesyl diphosphate <=> Heme O + Diphosphate (R07411, EC 2.5.1.141). Catalysed by heme o synthase: cyoE (H9L23_19075).
  Heme O <=> Heme A. Heme O + H2O + 2 Acceptor <=> Heme A + 2 Reduced acceptor (R07412, EC 1.17.99.9). Catalysed by heme a synthase: H9L23_19080.
  Hydroxyproline <=> L-1-Pyrroline-3-hydroxy-5-carboxylate. Hydroxyproline + NAD+ <=> L-1-Pyrroline-3-hydroxy-5-carboxylate + NADH + H+ (R03291, EC 1.5.1.2). Catalysed by pyrroline-5-carboxylate reductase: proC.
  Hydroxyproline <=> L-1-Pyrroline-3-hydroxy-5-carboxylate. Hydroxyproline + NADP+ <=> L-1-Pyrroline-3-hydroxy-5-carboxylate + NADPH + H+ (R03293, EC 1.5.1.2). Catalysed by pyrroline-5-carboxylate reductase: proC.
  alpha-D-Ribose 1-phosphate <=> D-Ribose 5-phosphate (R01057, EC 5.4.2.2). Catalysed by phosphoglucomutase: H9L23_09025.
  UMP <=> UTP. UTP + H2O <=> UMP + Diphosphate (R00662, EC 3.6.1.-). Catalysed by nucleoside triphosphate pyrophosphatase: maf.
  UMP <=> Uridine. UMP + H2O <=> Uridine + Orthophosphate (R00963, EC 3.1.3.5). Catalysed by 5'-nucleotidase: H9L23_03085; 5'-nucleotidase: H9L23_11810; 5'/3'-nucleotidase: surE.
  UMP <=> Uracil. UMP + Diphosphate <=> Uracil + 5-Phospho-alpha-D-ribose 1-diphosphate (R00966, EC 2.4.2.9). Catalysed by uracil phosphoribosyltransferase: upp (H9L23_21525); pyrimidine operon attenuation protein / uracil phosphoribosyltransferase: pyrR (H9L23_15760), H9L23_26310.
  UMP <=> Uridine. UTP + Uridine <=> UDP + UMP (R00967). Catalysed by uridine kinase: H9L23_07330.
  UMP <=> Uridine. GTP + Uridine <=> GDP + UMP (R00968, EC 2.7.1.48). Catalysed by uridine kinase: H9L23_07330.
  UMP <=> Uridine. ITP + Uridine <=> IDP + UMP (R00970). Catalysed by uridine kinase: H9L23_07330.
  UMP <=> Uridine. dGTP + Uridine <=> dGDP + UMP (R01880). Catalysed by uridine kinase: H9L23_07330.
  UMP <=> Uridine. dTTP + Uridine <=> dTDP + UMP (R02097). Catalysed by uridine kinase: H9L23_07330.
  UMP <=> Uridine. dCTP + Uridine <=> dCDP + UMP (R02327). Catalysed by uridine kinase: H9L23_07330.
  UMP <=> Uridine. dUTP + Uridine <=> dUDP + UMP (R02332). Catalysed by uridine kinase: H9L23_07330.
  Riboflavin <=> FMN. FMN + H2O <=> Riboflavin + Orthophosphate (R00548, EC 3.1.3.2). Catalysed by tartrate-resistant acid phosphatase type 5: H9L23_12220.
  Thiamin diphosphate <=> Thiamin monophosphate. Thiamin diphosphate + H2O <=> Thiamin monophosphate + Orthophosphate (R00615, EC 3.6.1.-). Catalysed by ribosome biogenesis GTPase / thiamine phosphate phosphatase: rsgA.
  Thiamin diphosphate <=> Thiamin triphosphate. Thiamin diphosphate + ADP <=> Thiamin triphosphate + AMP (R11319, EC 2.7.4.3). Catalysed by adenylate kinase: H9L23_17010.
  1-Phosphatidyl-D-myo-inositol <=> Inositol 1-phosphate. 1-Phosphatidyl-D-myo-inositol + H2O <=> Inositol 1-phosphate + 1,2-Diacyl-sn-glycerol (R03332, EC 3.1.4.3, 4.6.1.13). Catalysed by phospholipase C: H9L23_22225; 1-phosphatidylinositol phosphodiesterase: H9L23_00205.
  Inositol 1-phosphate <=> myo-Inositol. Inositol 1-phosphate + H2O <=> myo-Inositol + Orthophosphate (R01185, EC 3.1.3.25). Catalysed by myo-inositol-1(or 4)-monophosphatase: H9L23_07230, H9L23_10415.
  myo-Inositol <=> 2,4,6/3,5-Pentahydroxycyclohexanone. myo-Inositol + NAD+ <=> 2,4,6/3,5-Pentahydroxycyclohexanone + NADH + H+ (R01183, EC 1.1.1.18). Catalysed by myo-inositol 2-dehydrogenase / D-chiro-inositol 1-dehydrogenase: H9L23_15010.
  Triacylated phosphatidyl-myo-inositol monomannoside <=> Triacylated phosphatidyl-myo-inositol dimannoside. GDP-D-mannose + Triacylated phosphatidyl-myo-inositol monomannoside <=> GDP + Triacylated phosphatidyl-myo-inositol dimannoside (R12041, EC 2.4.1.346). Catalysed by phosphatidyl-myo-inositol dimannoside synthase: H9L23_02730.
  Phosphatidyl-myo-inositol monomannoside <=> Phosphatidyl-myo-inositol dimannoside. GDP-D-mannose + Phosphatidyl-myo-inositol monomannoside <=> GDP + Phosphatidyl-myo-inositol dimannoside (R12040, EC 2.4.1.346). Catalysed by phosphatidyl-myo-inositol dimannoside synthase: H9L23_02730.
  Menaquinone <=> Menaquinol. Menaquinone + H+ + NADH <=> Menaquinol + NAD+ (R02964, EC 1.6.5.2). Catalysed by NAD(P)H dehydrogenase (quinone): H9L23_24780; NAD(P)H dehydrogenase (quinone): H9L23_02380, H9L23_10430.
  2-Polyprenyl-6-methoxy-1,4-benzoquinone <=> 2-Polyprenyl-3-methyl-6-methoxy-1,4-benzoquinone. 2-Polyprenyl-6-methoxy-1,4-benzoquinone + S-Adenosyl-L-methionine <=> 2-Polyprenyl-3-methyl-6-methoxy-1,4-benzoquinone + S-Adenosyl-L-homocysteine (R08774). Catalysed by demethylmenaquinone methyltransferase / 2-methoxy-6-polyprenyl-1,4-benzoquinol methylase: ubiE.
  Links Ubiquinol and Ubiquinone. 2 Ubiquinol + Oxygen + 4 H+ <=> 2 Ubiquinone + 2 H2O + 4 H+ (R11325, EC 7.1.1.7). Catalysed by cytochrome bd ubiquinol oxidase subunit I: H9L23_14370; cytochrome bd ubiquinol oxidase subunit II: H9L23_14365.
  meso-2,6-Diaminoheptanedioate <=> UDP-N-acetylmuramoyl-L-alanyl-gamma-D-glutamyl-meso-2,6-diaminopimelate. ATP + UDP-N-acetylmuramoyl-L-alanyl-D-glutamate + meso-2,6-Diaminoheptanedioate <=> ADP + Orthophosphate + UDP-N-acetylmuramoyl-L-alanyl-gamma-D-glutamyl-meso-2,6-diaminopimelate (R02788, EC 6.3.2.13). Catalysed by UDP-N-acetylmuramoyl-L-alanyl-D-glutamate--2,6-diaminopimelate ligase: H9L23_02860.
  UDP-N-acetylmuramoyl-L-alanyl-gamma-D-glutamyl-meso-2,6-diaminopimelate <=> UDP-N-acetylmuramoyl-L-alanyl-D-glutamyl-6-carboxy-L-lysyl-D-alanyl-D-alanine. ATP + UDP-N-acetylmuramoyl-L-alanyl-gamma-D-glutamyl-meso-2,6-diaminopimelate + D-Alanyl-D-alanine <=> ADP + Orthophosphate + UDP-N-acetylmuramoyl-L-alanyl-D-glutamyl-6-carboxy-L-lysyl-D-alanyl-D-alanine (R04617, EC 6.3.2.10). Catalysed by Alr-MurF fusion protein: H9L23_05885; UDP-N-acetylmuramoyl-tripeptide--D-alanyl-D-alanine ligase: H9L23_21770.
  UDP-N-acetylmuramoyl-L-alanyl-D-glutamyl-6-carboxy-L-lysyl-D-alanyl-D-alanine <=> Undecaprenyl-diphospho-N-acetylmuramoyl-L-alanyl-D-glutamyl-meso-2,6-diaminopimeloyl-D-alanyl-D-alanine. UDP-N-acetylmuramoyl-L-alanyl-D-glutamyl-6-carboxy-L-lysyl-D-alanyl-D-alanine + di-trans,poly-cis-Undecaprenyl phosphate <=> UMP + Undecaprenyl-diphospho-N-acetylmuramoyl-L-alanyl-D-glutamyl-meso-2,6-diaminopimeloyl-D-alanyl-D-alanine (R05630, EC 2.7.8.13). Catalysed by phospho-N-acetylmuramoyl-pentapeptide-transferase: H9L23_02865.
  Undecaprenyl-diphospho-N-acetylmuramoyl-L-alanyl-D-glutamyl-meso-2,6-diaminopimeloyl-D-alanyl-D-alanine <=> Undecaprenyl-diphospho-N-acetylmuramoyl-(N-acetylglucosamine)-L-alanyl-D-glutamyl-meso-2,6-diaminopimeloyl-D-alanyl-D-alanine. Undecaprenyl-diphospho-N-acetylmuramoyl-L-alanyl-D-glutamyl-meso-2,6-diaminopimeloyl-D-alanyl-D-alanine + UDP-N-acetyl-alpha-D-glucosamine <=> Undecaprenyl-diphospho-N-acetylmuramoyl-(N-acetylglucosamine)-L-alanyl-D-glutamyl-meso-2,6-diaminopimeloyl-D-alanyl-D-alanine + UDP (R05032, EC 2.4.1.227). Catalysed by UDP-N-acetylglucosamine--N-acetylmuramyl-(pentapeptide) pyrophosphoryl-undecaprenol N-acetylglucosamine transferase: murG (H9L23_02880).
  Sucrose <=> D-Glucose + D-Fructose. Sucrose + H2O <=> D-Fructose + D-Glucose (R00801, EC 3.2.1.20). Catalysed by alpha-glucosidase: H9L23_03040, H9L23_11530, H9L23_15405.
  UDP-glucose <=> alpha,alpha'-Trehalose 6-phosphate. UDP-glucose + alpha-D-Glucose 6-phosphate <=> UDP + alpha,alpha'-Trehalose 6-phosphate (R02737, EC 2.4.1.15). Catalysed by trehalose 6-phosphate synthase/phosphatase: H9L23_05085.
  alpha,alpha'-Trehalose 6-phosphate <=> alpha,alpha-Trehalose. alpha,alpha'-Trehalose 6-phosphate + H2O <=> alpha,alpha-Trehalose + Orthophosphate (R02778, EC 3.1.3.12). Catalysed by trehalose 6-phosphate synthase/phosphatase: H9L23_05085.
  Cellobiose <=> D-Glucose. Cellobiose + H2O <=> 2 D-Glucose (R00306, EC 3.2.1.21). Catalysed by beta-glucosidase: H9L23_06580, H9L23_12315, H9L23_16460, bglX, H9L23_16885; beta-glucosidase: H9L23_17725.
  Cellulose <=> Cellodextrin. Cellulose + H2O <=> Cellulose + Cellodextrin (R11307, EC 3.2.1.4). Catalysed by endoglucanase: H9L23_18590.
  Cellodextrin <=> Cellobiose. Cellodextrin + (n-2) H2O <=> (n-2) D-Glucose + Cellobiose (R02887, EC 3.2.1.21). Catalysed by beta-glucosidase: H9L23_06580, H9L23_12315, H9L23_16460, bglX, H9L23_16885; beta-glucosidase: H9L23_17725.
  Cellodextrin <=> Cellobiose (R11308, EC 3.2.1.4). Catalysed by endoglucanase: H9L23_18590.
  beta-D-Glucoside <=> D-Glucose. beta-D-Glucoside + H2O <=> D-Glucose + ROH (R03527, EC 3.2.1.21). Catalysed by beta-glucosidase: H9L23_06580, H9L23_12315, H9L23_16460, bglX, H9L23_16885; beta-glucosidase: H9L23_17725.
  D-Glucuronolactone <=> D-Glucarate. D-Glucuronolactone + NAD+ + 2 H2O <=> D-Glucarate + NADH + H+ (R02957, EC 1.2.1.3). Catalysed by aldehyde dehydrogenase (NAD+): H9L23_22335.
  L-Arabinose <=> L-Ribulose (R01761, EC 5.3.1.4). Catalysed by L-arabinose isomerase: araA (H9L23_10370).
  O-Succinyl-L-homoserine <=> 2-Oxobutanoate. O-Succinyl-L-homoserine + H2O <=> 2-Oxobutanoate + Succinate + Ammonia (R00999, EC 2.5.1.48). Catalysed by cystathionine gamma-synthase: H9L23_09175.
  O-Succinyl-L-homoserine <=> L-Homocysteine. O-Succinyl-L-homoserine + Hydrogen sulfide <=> L-Homocysteine + Succinate (R01288, EC 2.5.1.48, 2.5.1.-). Catalysed by cystathionine gamma-synthase: H9L23_09175; O-succinylhomoserine sulfhydrylase: H9L23_14275.
  Indole-3-acetaldehyde <=> Indole-3-acetate. Indole-3-acetaldehyde + NAD+ + H2O <=> Indole-3-acetate + NADH + H+ (R02678, EC 1.2.1.3). Catalysed by aldehyde dehydrogenase (NAD+): H9L23_22335.
  L-Formylkynurenine <=> Formylanthranilate. L-Formylkynurenine + H2O <=> Formylanthranilate + L-Alanine (R03936, EC 3.7.1.3). Catalysed by kynureninase: kynU.
  Anthranilate <=> L-Kynurenine. L-Kynurenine + H2O <=> Anthranilate + L-Alanine (R00987, EC 3.7.1.3). Catalysed by kynureninase: kynU.
  3-Hydroxyanthranilate <=> Cinnavalininate. 2 3-Hydroxyanthranilate + 4 Oxygen <=> Cinnavalininate + 2 Superoxide + 2 Hydrogen peroxide + 2 H+ (R02670, EC 1.11.1.21, 1.11.1.6). Catalysed by catalase: H9L23_12020; catalase-peroxidase: katG.
  Nicotinate D-ribonucleotide <=> Nicotinate D-ribonucleoside. Nicotinate D-ribonucleotide + H2O <=> Nicotinate D-ribonucleoside + Orthophosphate (R03346, EC 3.1.3.5). Catalysed by 5'-nucleotidase: H9L23_03085; 5'-nucleotidase: H9L23_11810; 5'/3'-nucleotidase: surE.
  Nicotinate D-ribonucleoside <=> Nicotinate. Nicotinate D-ribonucleoside + Orthophosphate <=> Nicotinate + alpha-D-Ribose 1-phosphate + H+ (R02295, EC 2.4.2.1). Catalysed by purine-nucleoside phosphorylase: H9L23_17815.
  NAD+ <=> NADP+. ATP + NAD+ <=> ADP + NADP+ (R00104, EC 2.7.1.23). Catalysed by NAD+ kinase: H9L23_16280.
  dGDP <=> dGTP. dGTP + Pyruvate <=> dGDP + Phosphoenolpyruvate (R01858, EC 2.7.1.40). Catalysed by pyruvate kinase: pyk.
  dGDP <=> dGMP. ATP + dGMP <=> ADP + dGDP (R02090, EC 2.7.4.8). Catalysed by guanylate kinase: gmk.
  dCDP <=> dCMP. ATP + dCMP <=> ADP + dCDP (R01665, EC 2.7.4.25). Catalysed by CMP/dCMP kinase: H9L23_15690.
  4-Methyl-2-oxopentanoate <=> L-Leucine. L-Leucine + H2O + NAD+ <=> 4-Methyl-2-oxopentanoate + Ammonia + NADH + H+ (R01088, EC 1.4.1.9). Catalysed by leucine dehydrogenase: H9L23_14465.
  Links Enzyme N6-(lipoyl)lysine + 4-Methyl-2-oxopentanoate and [Dihydrolipoyllysine-residue (2-methylpropanoyl)transferase] S-(3-methylbutanoyl)dihydrolipoyllysine. 4-Methyl-2-oxopentanoate + Enzyme N6-(lipoyl)lysine <=> [Dihydrolipoyllysine-residue (2-methylpropanoyl)transferase] S-(3-methylbutanoyl)dihydrolipoyllysine + CO2 (R01702, EC 1.2.4.4). Catalysed by 2-oxoisovalerate dehydrogenase E1 component: H9L23_19640.
  (Alginate)n <=> Oligouronide with 4-deoxy-alpha-L-erythro-hex-4-enopyranuronosyl group (R03706, EC 4.2.2.3). Catalysed by poly(beta-D-mannuronate) lyase: H9L23_01485.
  L-Alanine <=> Pyruvate. L-Alanine + NAD+ + H2O <=> Pyruvate + Ammonia + NADH + H+ (R00396, EC 1.4.1.1). Catalysed by alanine dehydrogenase: H9L23_22495.
  L-Alanine <=> D-Alanine (R00401, EC 5.1.1.1). Catalysed by Alr-MurF fusion protein: H9L23_05885.
  L-Citrulline <=> L-Arginine. L-Arginine + H2O <=> L-Citrulline + Ammonia (R00552, EC 3.5.3.6). Catalysed by arginine deiminase: H9L23_12735.
  Indole <=> L-Tryptophan. L-Serine + Indole <=> L-Tryptophan + H2O (R00674, EC 4.2.1.20). Catalysed by tryptophan synthase alpha chain: H9L23_05955; tryptophan synthase beta chain: trpB.
  Pyridoxal phosphate <=> Pyridoxamine phosphate. Pyridoxamine phosphate + H2O + Oxygen <=> Pyridoxal phosphate + Ammonia + Hydrogen peroxide (R00277, EC 1.4.3.5). Catalysed by pyridoxamine 5'-phosphate oxidase: pdxH.
  D-Gluconic acid <=> D-Glucono-1,5-lactone. D-Glucono-1,5-lactone + H2O <=> D-Gluconic acid (R01519, EC 3.1.1.17). Catalysed by gluconolactonase: H9L23_13865.
  D-Glucono-1,5-lactone <=> beta-D-Glucose. beta-D-Glucose + NAD+ <=> D-Glucono-1,5-lactone + NADH + H+ (R01520, EC 1.1.1.47). Catalysed by glucose 1-dehydrogenase: H9L23_07135.
  D-Glucono-1,5-lactone <=> beta-D-Glucose. beta-D-Glucose + NADP+ <=> D-Glucono-1,5-lactone + NADPH + H+ (R01521, EC 1.1.1.47). Catalysed by glucose 1-dehydrogenase: H9L23_07135.
  D-Gluconic acid <=> 6-Phospho-D-gluconate. ATP + D-Gluconic acid <=> ADP + 6-Phospho-D-gluconate (R01737, EC 2.7.1.12). Catalysed by gluconokinase: H9L23_26355.
  2-Dehydro-3-deoxy-D-gluconate <=> (4S)-4,6-Dihydroxy-2,5-dioxohexanoate. 2-Dehydro-3-deoxy-D-gluconate + NAD+ <=> (4S)-4,6-Dihydroxy-2,5-dioxohexanoate + NADH + H+ (R01542, EC 1.1.1.127). Catalysed by 2-dehydro-3-deoxy-D-gluconate 5-dehydrogenase: H9L23_01285.
  O-Phospho-L-serine <=> L-Cysteine. O-Phospho-L-serine + Hydrogen sulfide <=> L-Cysteine + Orthophosphate (R07274, EC 2.5.1.47). Catalysed by cysteine synthase: H9L23_14515.
  Thiamine <=> 5-(2-Hydroxyethyl)-4-methylthiazole + 4-Amino-5-hydroxymethyl-2-methylpyrimidine. Thiamine + H2O <=> 4-Amino-5-hydroxymethyl-2-methylpyrimidine + 5-(2-Hydroxyethyl)-4-methylthiazole + H+ (R02133, EC 3.5.99.2). Catalysed by thiaminase (transcriptional activator TenA): H9L23_25195.
  4-Amino-5-aminomethyl-2-methylpyrimidine <=> 4-Amino-5-hydroxymethyl-2-methylpyrimidine. 4-Amino-5-aminomethyl-2-methylpyrimidine + H2O <=> 4-Amino-5-hydroxymethyl-2-methylpyrimidine + Ammonia (R09993, EC 3.5.99.2). Catalysed by thiaminase (transcriptional activator TenA): H9L23_25195.
  Thymine <=> Thymidine. Thymidine + Orthophosphate <=> Thymine + 2-Deoxy-D-ribose 1-phosphate (R01570, EC 2.4.2.2). Catalysed by purine/pyrimidine-nucleoside phosphorylase: H9L23_12925.
  Thymidine <=> dTMP. ATP + Thymidine <=> ADP + dTMP (R01567, EC 2.7.1.21). Catalysed by thymidine kinase: H9L23_03580.
  dTTP <=> dTMP. dTTP + H2O <=> dTMP + Diphosphate (R11323, EC 3.6.1.-). Catalysed by nucleoside triphosphate pyrophosphatase: maf.
  Thymidine <=> dTMP. dTMP + H2O <=> Thymidine + Orthophosphate (R01569, EC 3.1.3.5). Catalysed by 5'-nucleotidase: H9L23_03085; 5'-nucleotidase: H9L23_11810; 5'/3'-nucleotidase: surE.
  7,8-Diaminononanoate <=> 8-Amino-7-(carboxyamino)nonanoate. 7,8-Diaminononanoate + CO2 <=> 8-Amino-7-(carboxyamino)nonanoate (R12933, EC 6.3.3.3). Catalysed by dethiobiotin synthetase: bioD.
  3-Hydroxypimeloyl-CoA <=> 3-Oxopimeloyl-CoA. 3-Hydroxypimeloyl-CoA + NAD+ <=> 3-Oxopimeloyl-CoA + NADH + H+ (R05305, EC 1.1.1.35). Catalysed by 3-hydroxyacyl-CoA dehydrogenase: H9L23_18855.
  3-Oxopimeloyl-CoA <=> Glutaryl-CoA. 3-Oxopimeloyl-CoA + CoA <=> Glutaryl-CoA + Acetyl-CoA (R05586, EC 2.3.1.16). Catalysed by acetyl-CoA acyltransferase: H9L23_18850.
  Biotin <=> Biotinyl-5'-AMP. ATP + Biotin <=> Diphosphate + Biotinyl-5'-AMP (R01074, EC 6.3.4.15). Catalysed by BirA family transcriptional regulator, biotin operon repressor / biotin---[acetyl-CoA-carboxylase] ligase: H9L23_22020.
  Biotinyl-5'-AMP <=> Holo-[carboxylase]. Biotinyl-5'-AMP + Apo-[carboxylase] <=> AMP + Holo-[carboxylase] (R05145, EC 6.3.4.15). Catalysed by BirA family transcriptional regulator, biotin operon repressor / biotin---[acetyl-CoA-carboxylase] ligase: H9L23_22020.
  HCO3- <=> CO2. HCO3- + H+ <=> CO2 + H2O (R10092, EC 4.2.1.1). Catalysed by carbonic anhydrase: H9L23_01290, can (H9L23_17935), H9L23_23040.
  Starch <=> alpha-D-Glucose. Starch + H2O <=> D-Glucose + Starch (R01790, EC 3.2.1.3). Catalysed by glucan 1,4-alpha-glucosidase: H9L23_16980.
  Starch <=> Dextrin. Starch <=> Dextrin + Maltose (R02112, EC 3.2.1.1). Catalysed by alpha-amylase: H9L23_10035, H9L23_15025.
  Maltodextrin <=> Maltose. Maltodextrin + H2O <=> Maltose (R11262, EC 3.2.1.1). Catalysed by alpha-amylase: H9L23_10035, H9L23_15025.
  Maltose <=> D-Glucose. Maltose + H2O <=> 2 D-Glucose (R00028, EC 3.2.1.20). Catalysed by alpha-glucosidase: H9L23_03040, H9L23_11530, H9L23_15405.
  Maltose <=> D-Glucose. Maltose + Orthophosphate <=> D-Glucose + beta-D-Glucose 1-phosphate (R01555, EC 2.4.1.8). Catalysed by maltose phosphorylase: H9L23_25640.
  Tetrahydrobiopterin <=> 4a-Hydroxytetrahydrobiopterin. L-Phenylalanine + Tetrahydrobiopterin + Oxygen <=> L-Tyrosine + 4a-Hydroxytetrahydrobiopterin (R07211, EC 1.14.16.1). Catalysed by phenylalanine-4-hydroxylase: H9L23_04105.
  Tetrahydrobiopterin <=> 7,8-Dihydrobiopterin. Tetrahydrobiopterin + NADP+ <=> 7,8-Dihydrobiopterin + NADPH + H+ (R11765, EC 1.5.1.3). Catalysed by dihydrofolate reductase: H9L23_14300.
  O-Acetyl-L-serine <=> S-Sulfo-L-cysteine. O-Acetyl-L-serine + Thiosulfate <=> S-Sulfo-L-cysteine + Acetate (R03132, EC 2.5.1.144). Catalysed by S-sulfo-L-cysteine synthase (O-acetyl-L-serine-dependent): cysM (H9L23_11765).
  Naringenin 7-O-beta-D-glucoside <=> Naringin. Naringin + H2O <=> Naringenin 7-O-beta-D-glucoside + beta-L-Rhamnose (R13064, EC 3.2.1.40). Catalysed by alpha-L-rhamnosidase: H9L23_10230, H9L23_10270, H9L23_10280, H9L23_12245, H9L23_12250, H9L23_12365, H9L23_13970.
  Naringenin <=> Naringenin 7-O-beta-D-glucoside. Naringenin 7-O-beta-D-glucoside + H2O <=> Naringenin + beta-D-Glucose (R13081, EC 3.2.1.21). Catalysed by beta-glucosidase: H9L23_06580, H9L23_12315, H9L23_16460, bglX, H9L23_16885; beta-glucosidase: H9L23_17725.
  N-Acetylneuraminate <=> N-Acetyl-D-mannosamine. N-Acetylneuraminate <=> N-Acetyl-D-mannosamine + Pyruvate (R01811, EC 4.1.3.3). Catalysed by N-acetylneuraminate lyase: H9L23_05795.
  L-2,4-Diaminobutanoate <=> 1,3-Diaminopropane. L-2,4-Diaminobutanoate <=> 1,3-Diaminopropane + CO2 (R07650, EC 4.1.1.86). Catalysed by L-2,4-diaminobutyrate decarboxylase: H9L23_05010.
  (S)-4-Hydroxymandelonitrile <=> Dhurrin. Dhurrin + H2O <=> (S)-4-Hydroxymandelonitrile + beta-D-Glucose (R10035, EC 3.2.1.21). Catalysed by beta-glucosidase: H9L23_06580, H9L23_12315, H9L23_16460, bglX, H9L23_16885; beta-glucosidase: H9L23_17725.
  N-Acylsphingosine <=> Glucosylceramide. Glucosylceramide + H2O <=> D-Glucose + N-Acylsphingosine (R01498, EC 3.2.1.45). Catalysed by glucosylceramidase: H9L23_08415, H9L23_16465, H9L23_18595.
  Galactosylceramide <=> GM4. Galactosylceramide + N-Acetylneuraminate <=> GM4 + H2O (R04018, EC 3.2.1.18). Catalysed by sialidase-1: H9L23_05810.
  Galactosylceramide <=> Sulfatide. Sulfatide + H2O <=> Galactosylceramide + Sulfate (R04856, EC 3.1.6.8). Catalysed by arylsulfatase A: H9L23_26165.
  Reduced FMN <=> Prenylated FMNH2. Dimethylallyl phosphate + Reduced FMN <=> Prenylated FMNH2 + Orthophosphate (R11225, EC 2.5.1.129). Catalysed by flavin prenyltransferase: H9L23_07215.
  L-Ribulose 5-phosphate <=> L-Ribulose. ATP + L-Ribulose <=> ADP + L-Ribulose 5-phosphate (R02439, EC 2.7.1.16). Catalysed by L-ribulokinase: H9L23_10380.
  S-(Hydroxymethyl)glutathione <=> S-Formylglutathione. S-(Hydroxymethyl)glutathione + NAD+ <=> S-Formylglutathione + NADH + H+ (R06983, EC 1.1.1.284). Catalysed by S-(hydroxymethyl)glutathione dehydrogenase / alcohol dehydrogenase: H9L23_06830.
  Molybdoenzyme molybdenum cofactor <=> Guanylyl molybdenum cofactor. Molybdoenzyme molybdenum cofactor + GTP <=> Guanylyl molybdenum cofactor + Diphosphate (R11581, EC 2.7.7.77). Catalysed by molybdenum cofactor guanylyltransferase: H9L23_06255.
  Molybdoenzyme molybdenum cofactor <=> Cytidylyl molybdenum cofactor. Molybdoenzyme molybdenum cofactor + CTP <=> Cytidylyl molybdenum cofactor + Diphosphate (R11582, EC 2.7.7.76). Catalysed by molybdenum cofactor cytidylyltransferase: H9L23_13765.
  5-Oxoproline <=> L-Glutamate. ATP + 5-Oxoproline + 2 H2O <=> ADP + Orthophosphate + L-Glutamate (R00251, EC 3.5.2.9). Catalysed by 5-oxoprolinase (ATP-hydrolysing) subunit A: H9L23_11675.
  Propanoate <=> Propanoyl-CoA. ATP + Propanoate + CoA <=> AMP + Diphosphate + Propanoyl-CoA (R00925, EC 6.2.1.1). Catalysed by acetyl-CoA synthetase: acs.
  Propanoate <=> Propanoyl phosphate. ATP + Propanoate <=> ADP + Propanoyl phosphate (R01353, EC 2.7.2.1). Catalysed by acetate kinase: H9L23_11620.
  D-Tagatose 6-phosphate <=> D-Tagatose 1,6-bisphosphate. D-Tagatose 6-phosphate + ATP <=> D-Tagatose 1,6-bisphosphate + ADP (R03236, EC 2.7.1.11). Catalysed by 6-phosphofructokinase 1: pfkA.
  D-Tagatose 6-phosphate <=> D-Tagatose 1,6-bisphosphate. CTP + D-Tagatose 6-phosphate <=> CDP + D-Tagatose 1,6-bisphosphate (R03237, EC 2.7.1.11). Catalysed by 6-phosphofructokinase 1: pfkA.
  D-Tagatose 6-phosphate <=> D-Tagatose 1,6-bisphosphate. UTP + D-Tagatose 6-phosphate <=> UDP + D-Tagatose 1,6-bisphosphate (R03238, EC 2.7.1.11). Catalysed by 6-phosphofructokinase 1: pfkA.
  D-Tagatose 6-phosphate <=> D-Tagatose 1,6-bisphosphate. ITP + D-Tagatose 6-phosphate <=> IDP + D-Tagatose 1,6-bisphosphate (R03239, EC 2.7.1.11). Catalysed by 6-phosphofructokinase 1: pfkA.
  myo-Inositol 4-phosphate <=> myo-Inositol. myo-Inositol 4-phosphate + H2O <=> myo-Inositol + Orthophosphate (R01186, EC 3.1.3.25). Catalysed by myo-inositol-1(or 4)-monophosphatase: H9L23_07230, H9L23_10415.
  D-myo-Inositol 1,4,5-trisphosphate <=> 1D-myo-Inositol 1,3,4,5-tetrakisphosphate. 1D-myo-Inositol 1,3,4,5-tetrakisphosphate + H2O <=> D-myo-Inositol 1,4,5-trisphosphate + Orthophosphate (R03434, EC 3.1.3.62). Catalysed by multiple inositol-polyphosphate phosphatase / 2,3-bisphosphoglycerate 3-phosphatase: H9L23_11835.
  Agmatine <=> N-Carbamoylputrescine. Agmatine + H2O <=> N-Carbamoylputrescine + Ammonia (R01416, EC 3.5.3.12). Catalysed by agmatine deiminase: H9L23_16765.
  N-Carbamoylputrescine <=> Putrescine. N-Carbamoylputrescine + H2O <=> Putrescine + CO2 + Ammonia (R01152, EC 3.5.1.53). Catalysed by N-carbamoylputrescine amidase: H9L23_16775.
  4-Aminobutyraldehyde <=> 4-Aminobutanoate. 4-Aminobutyraldehyde + NADP+ + H2O <=> 4-Aminobutanoate + NADPH + H+ (R01986, EC 1.2.1.3). Catalysed by aldehyde dehydrogenase (NAD+): H9L23_22335.
  4-Aminobutyraldehyde <=> 4-Aminobutanoate. 4-Aminobutyraldehyde + NAD+ + H2O <=> 4-Aminobutanoate + NADH + H+ (R02549, EC 1.2.1.3). Catalysed by aldehyde dehydrogenase (NAD+): H9L23_22335.
  3,4-Dihydroxymandelaldehyde <=> 3,4-Dihydroxyphenylethyleneglycol. 3,4-Dihydroxyphenylethyleneglycol + NAD+ <=> 3,4-Dihydroxymandelaldehyde + NADH + H+ (R04880, EC 1.1.1.1). Catalysed by S-(hydroxymethyl)glutathione dehydrogenase / alcohol dehydrogenase: H9L23_06830; alcohol dehydrogenase, propanol-preferring: adhP.
  L-Glutamate 5-semialdehyde <=> L-Glutamate. L-Glutamate 5-semialdehyde + NAD+ + H2O <=> L-Glutamate + NADH + H+ (R00245, EC 1.2.1.88). Catalysed by 1-pyrroline-5-carboxylate dehydrogenase: pruA.
  3'-Phosphoadenylyl sulfate <=> Adenylyl sulfate. 3'-Phosphoadenylyl sulfate + H2O <=> Adenylyl sulfate + Orthophosphate (R00508, EC 3.1.3.7). Catalysed by 3'(2'), 5'-bisphosphate nucleotidase: cysQ (H9L23_18390); bifunctional oligoribonuclease and PAP phosphatase NrnA: H9L23_25770.
  D-Galactose <=> D-Tagatose (R13545, EC 5.3.1.4). Catalysed by L-arabinose isomerase: araA.
  Arabinan <=> L-Arabinose. Arabinan + H2O <=> Arabinan + L-Arabinose (R01762, EC 3.2.1.55). Catalysed by alpha-L-arabinofuranosidase: H9L23_15450, H9L23_15455.
  Lactose <=> alpha-D-Glucose + D-Galactose. Lactose + H2O <=> alpha-D-Glucose + D-Galactose (R01678, EC 3.2.1.23). Catalysed by beta-galactosidase: H9L23_04970, H9L23_08390, H9L23_08400, H9L23_10140, H9L23_10290, H9L23_11860, H9L23_12310, H9L23_12325, H9L23_13830, H9L23_14805, H9L23_14810, H9L23_15350.
  Raffinose <=> Sucrose. Raffinose + H2O <=> D-Galactose + Sucrose (R01103, EC 3.2.1.22). Catalysed by alpha-galactosidase: H9L23_04975, H9L23_11920, H9L23_11925, H9L23_14700.
  Melibiose <=> D-Glucose. Melibiose + H2O <=> D-Galactose + D-Glucose (R01101, EC 3.2.1.22). Catalysed by alpha-galactosidase: H9L23_04975, H9L23_11920, H9L23_11925, H9L23_14700.
  D-Gal alpha 1->6D-Gal alpha 1->6D-Glucose <=> D-Galactose. D-Gal alpha 1->6D-Gal alpha 1->6D-Glucose + H2O <=> D-Galactose + Melibiose (R05549, EC 3.2.1.22). Catalysed by alpha-galactosidase: H9L23_04975, H9L23_11920, H9L23_11925, H9L23_14700.
  Raffinose <=> Stachyose. Stachyose + H2O <=> Raffinose + D-Galactose (R03634, EC 3.2.1.22). Catalysed by alpha-galactosidase: H9L23_04975, H9L23_11920, H9L23_11925, H9L23_14700.
  sn-Glycerol 3-phosphate <=> Glycerone phosphate. sn-Glycerol 3-phosphate + NAD+ <=> Glycerone phosphate + NADH + H+ (R00842, EC 1.1.1.94). Catalysed by glycerol-3-phosphate dehydrogenase (NAD(P)+): H9L23_17690.
  sn-Glycerol 3-phosphate <=> Glycerone phosphate. sn-Glycerol 3-phosphate + NADP+ <=> Glycerone phosphate + NADPH + H+ (R00844, EC 1.1.1.94). Catalysed by glycerol-3-phosphate dehydrogenase (NAD(P)+): H9L23_17690.
  sn-Glycerol 3-phosphate <=> Glycerol. ATP + Glycerol <=> ADP + sn-Glycerol 3-phosphate (R00847, EC 2.7.1.30). Catalysed by glycerol kinase: glpK (H9L23_09220).
  sn-Glycerol 3-phosphate <=> Glycerone phosphate. sn-Glycerol 3-phosphate + FAD <=> Glycerone phosphate + FADH2 (R00848, EC 1.1.5.3). Catalysed by glycerol-3-phosphate dehydrogenase: H9L23_09225.
  sn-Glycerol 3-phosphate <=> 1-Acyl-sn-glycerol 3-phosphate. Acyl phosphate + sn-Glycerol 3-phosphate <=> 1-Acyl-sn-glycerol 3-phosphate + Orthophosphate (R12241, EC 2.3.1.275). Catalysed by acyl phosphate:glycerol-3-phosphate acyltransferase: plsY (H9L23_15630).
  1,2-Diacyl-sn-glycerol <=> Phosphatidate. ATP + 1,2-Diacyl-sn-glycerol <=> ADP + Phosphatidate (R02240, EC 2.7.1.107). Catalysed by diacylglycerol kinase (ATP): H9L23_12865; diacylglycerol kinase (ATP): H9L23_23915.
